Mismatch repair - Candidatus Portiera aleyrodidarum TV
KEGG pathway pld03430
Organism: Candidatus Portiera aleyrodidarum TV (Prokaryotes > Bacteria > other Gammaproteobacteria > Portiera)
Derived from the reference map by orthology, which does not show that the pathway is active here.
Class: Genetic Information Processing > Replication and repair

Genes
- mutS (PalTV_196): DNA mismatch repair protein MutS [K03555]
- mutL (PalTV_186): DNA mismatch repair protein mutL [K03572]
- ssb (PalTV_108): single-stranded DNA-binding protein [K03111]
- dnaE (PalTV_024): DNA polymerase III, alpha subunit [K02337; EC 2.7.7.7]
- dnaN (PalTV_272): DNA polymerase III, beta subunit [K02338; EC 2.7.7.7]
- dnaX (PalTV_170): DNA polymerase III, subunit gamma and tau [K02343; EC 2.7.7.7]
- holA (PalTV_074): DNA polymerase III, delta subunit [K02340; EC 2.7.7.7]
- holB (PalTV_038): DNA polymerase III, delta' subunit [K02341; EC 2.7.7.7]
- dnaQ (PalTV_057): DNA polymerase III, epsilon subunit [K02342; EC 2.7.7.7]
